Citric Acid Cycle in Planococcus antarcticus DSM 14505
Subsystem of KBase model GCF_001687565.2, a genome-scale metabolic model of Planococcus antarcticus DSM 14505. It holds 3 reactions and 5 genes.
The model file names no subsystems; reactions are grouped by the subsystem or pathway that their identifiers have in BiGG, VMH, KEGG or MetaCyc, so a group may be only a fragment of its pathway.

reaction | equation | compartment | EC | gene rule | PMID
rxn08528_c0: fumarate reductase | Fumarate + 2-Demethylmenaquinol 8 <=> Succinate + 2-Demethylmenaquinone 8 | cytosol | 1.3.99.1 | BBH88_RS07380 or BBH88_RS07375 or (BBH88_RS10910 and BBH88_RS07380 and BBH88_RS07385) | -
rxn08527_c0: fumarate reductase | Fumarate + Menaquinol 8 <=> Succinate + Menaquinone 8 | cytosol | 1.3.99.1 | BBH88_RS07380 or BBH88_RS07375 or (BBH88_RS10910 and BBH88_RS07380 and BBH88_RS07385) | -
rxn08901_c0: Malate dehydrogenase (menaquinone 8 as acceptor) | L-Malate + Menaquinone 8 => Oxaloacetate + Menaquinol 8 | cytosol | 1.1.99.16 | BBH88_RS18045 | -